Reactions with no subsystem in Fusobacterium nucleatum subsp nucleatum ATCC 23726
Subsystem of AGORA2 Fusobacterium nucleatum subsp nucleatum ATCC 23726, a genome-scale metabolic model of Fusobacterium nucleatum subsp nucleatum ATCC 23726, version 2.01. It holds 10 reactions and 3 genes.

reaction | equation | compartment | EC | gene rule | PMID
ATPS4pp: ATP synthase (four protons for one ATP), periplasmatic | ADP [cytosol] + 4 H+ [periplasm] + phosphate [cytosol] -> ATP [cytosol] + H2O [cytosol] + 3 H+ [cytosol] | several | - | - | -
FE2DH: Fe2 NAD oxidoreductase | 2 Fe2+ + H+ + NAD+ <-> 2 Fe3+ + NADH | cytosol | - | C4N14_RS06775 | -
bio1 | 0.0030965 10-Formyltetrahydrofolate + 0.0030965 2-Demethylmenaquinone 8 + 0.0030965 5-Methyltetrahydrofolate + 0.0030965 acyl carrier protein + 0.025011 Peptidoglycan polymer (n subunits) + 0.0030965 Adenosylcobalamin + 0.42793 L-alanine + 0.0030965 S-Adenosyl-L-methionine + 0.2467 L-arginine + 0.20083 L-asparagine + 0.20083 L-aspartate + 40.1102 ATP + 0.0030965 calcium(2+) + 0.0030965 Chloride + 0.010648 cardiolipin (tetraoctadecanoyl, n-C18:0) + 0.010648 cardiolipin (14-methyl-hexadecanoyl, anteiso-C17) + 0.010648 cardiolipin (15-methyl-hexadecanoyl, iso-C17) + 0.0030965 CoA + 0.0030965 Co2+ + 0.025011 core oligosaccharide lipid A + 0.084104 CTP + 0.0030965 Cu2+ + 0.076147 L-cysteine + 0.023332 dATP + 0.0087173 dCTP + 0.0087173 dGTP + DNA replication + 0.02504 dTDP-L-rhamnose + 0.023332 dTTP + 0.0030965 FAD + 0.0030965 Fe2+ + 0.0030965 Fe3+ + 0.21909 L-glutamine + 0.21909 L-glutamate + 0.50987 Glycine + 0.0030965 Reduced glutathione + 0.13541 GTP + 35.5403 H2O + 0.079264 L-histidine + 0.2418 L-isoleucine + 0.0030965 potassium + 0.02504 KDO(2)-lipid IV(A) with laurate + 0.37539 L-leucine + 0.28544 L-lysine + 0.1278 L-methionine + 0.0030965 magnesium + 0.0030965 Mn2+ + 0.0030965 Menaquinone 8 + 0.0030965 NAD+ + 0.0030965 NADP+ + 0.010648 phosphatidylethanolamine (dioctadecanoyl, n-C18:0) + 0.010648 Phosphatidylethanolamine (14-methyl-hexadecanoyl, anteiso-C17) + 0.010648 Phosphatidylethanolamine (15-methyl-hexadecanoyl, iso-C17) + 0.010648 Phosphatidylglycerol (dioctadecanoyl, n-C18:0) + 0.010648 Phosphatidylglycerol (14-methyl-hexadecanoyl, anteiso-C17) + 0.010648 Phosphatidylglycerol (15-methyl-hexadecanoyl, iso-C17) + 0.15452 L-phenylalanine + 0.0030965 Protoheme + 0.18435 L-proline + Protein biosynthesis + 0.0030965 Putrescine + 0.0030965 Pyridoxal 5-phosphate + 0.0030965 Ubiquinone-8 + 0.0030965 Riboflavin + RNA transcription + 0.17946 L-serine + 0.0030965 Siroheme + 0.0030965 sulfate + 0.0030965 Spermidine + 0.0030965 5,6,7,8-Tetrahydrofolate + 0.0030965 Thiamine diphosphate + 0.21107 L-threonine + 0.047202 L-tryptophan + 0.12068 L-tyrosine + 0.025011 Undecaprenyl diphosphate + 0.090832 UTP + 0.35223 L-valine + 0.0030965 Zinc -> 0.025011 Peptidoglycan polymer (n-1 subunits) + 40 ADP + 0.0030965 apoprotein + Produced biomass + 0.0030965 Cobinamide + 0.0030965 5,6-Dimethylbenzimidazole + 40 H+ + 39.9969 phosphate + 0.48462 Diphosphate | cytosol | - | - | -
FLVRx: flavin reductase (NAD) | H+ + NADH + Riboflavin -> NAD+ + Reduced riboflavin | cytosol | 1.5.1.36, 1.5.1.41 | C4N14_RS10880 | -
NADH10: NADH dehydrogenase (menaquinone-8 & 0 protons) | H+ + Menaquinone 8 + NADH -> Menaquinol 8 + NAD+ | cytosol | 1.6.5.3 | C4N14_RS06725 | -
NADH5: NADH dehydrogenase (ubiquinone-8 ) | H+ + NADH + Ubiquinone-8 -> NAD+ + Ubiquinol-8 | cytosol | 1.6.5.3 | C4N14_RS06725 | -
NADH6pp: NADH dehydrogenase (ubiquinone-8 & 3.5 protons), periplasmatic | 4.5 H+ [cytosol] + NADH [cytosol] + Ubiquinone-8 [cytosol] -> 3.5 H+ [periplasm] + NAD+ [cytosol] + Ubiquinol-8 [cytosol] | several | - | - | -
NADH7pp: NADH dehydrogenase (menaquinone-8 & 2 protons), periplasmatic | 3 H+ [cytosol] + Menaquinone 8 [cytosol] + NADH [cytosol] -> 2 H+ [periplasm] + Menaquinol 8 [cytosol] + NAD+ [cytosol] | several | - | - | -
NADH8pp: NADH dehydrogenase (demethylmenaquinone-8 & 2.8 protons), periplasmatic | 2-Demethylmenaquinone 8 [cytosol] + 3.8 H+ [cytosol] + NADH [cytosol] -> 2-Demethylmenaquinol 8 [cytosol] + 2.8 H+ [periplasm] + NAD+ [cytosol] | several | - | - | -
NADH9: NADH dehydrogenase (demethylmenaquinone-8 & 0 protons) | 2-Demethylmenaquinone 8 + H+ + NADH -> 2-Demethylmenaquinol 8 + NAD+ | cytosol | 1.6.5.3 | C4N14_RS06725 | -